SRR9205927.asm1 (Gibbons-Lab/2021_microbiome_course_data): Transport
Organism: an organism or community that the file does not name
138 reactions and 91 genes.
The model file names no subsystems; reactions are grouped by the subsystem or pathway that their identifiers have in BiGG, VMH, KEGG or MetaCyc, so a group may be only a fragment of its pathway.

1. 2 Phosphoglycolate transport inout via proton symport (2PGLYCt6)
   2-Phosphoglycolate [extracellular space] + H+ [extracellular space] ⇌ 2-Phosphoglycolate [cytosol] + H+ [cytosol]
   MetaNetX MNXR94822

2. 3  AMP transport inout via proton symport (3AMPt6)
   3 AMP [extracellular space] + H+ [extracellular space] → 3 AMP [cytosol] + H+ [cytosol]
   MetaNetX MNXR94856

3. 3  CMP transport in via proton symport (3CMPt6)
   3 CMP [extracellular space] + H+ [extracellular space] → 3 CMP [cytosol] + H+ [cytosol]
   MetaNetX MNXR94860

4. 3 methylbutanoic acid transport H symport (3MBAt6)
   3 methylbutanoic acid [cytosol] + H+ [cytosol] ⇌ 3 methylbutanoic acid [extracellular space] + H+ [extracellular space]

5. 3  UMP transport in via proton symport (3UMPt6)
   3 UMP [extracellular space] + H+ [extracellular space] → 3 UMP [cytosol] + H+ [cytosol]
   MetaNetX MNXR94982

6. MNXR68734 (4HBAt)
   4-Hydroxy-benzyl alcohol [extracellular space] ⇌ 4-Hydroxy-benzyl alcohol [cytosol]

7. Trans-4-Hydroxy-L-proline transport (transport mechanism unknown - evidence from biolog data) (4HPRO_LT_Et)
   Trans 4 Hydroxy L proline [extracellular space] ⇌ Trans 4 Hydroxy L proline [cytosol]

8. 5 Methylthio D ribose transport inout via proton symport (5MTRt2)
   5-Methylthio-D-ribose [extracellular space] + H+ [extracellular space] → 5-Methylthio-D-ribose [cytosol] + H+ [cytosol]
   MetaNetX MNXR95090

9. L-alanine transport via ABC system (ALAabc)
   L-Alanine [extracellular space] + ATP [cytosol] + H2O [cytosol] → ADP [cytosol] + L-Alanine [cytosol] + H+ [cytosol] + Phosphate [cytosol]
   Genes: k141_25_14 or k141_55_115 or k141_61_137 or k141_97_208
   MetaNetX MNXR95703

10. L-arabinose transport via proton symport (ARBt2r)
   L-Arabinose [extracellular space] + H+ [extracellular space] → L-Arabinose [cytosol] + H+ [cytosol]
   Genes: k141_53_119
   MetaNetX MNXR95936

11. L asparagine reversible transport via proton symport (ASNt2r)
   L-Asparagine [extracellular space] + H+ [extracellular space] → L-Asparagine [cytosol] + H+ [cytosol]
   Genes: k141_40_7
   MetaNetX MNXR96066

12. Arsenite transport via diffusion (extracellular to cytoplasm) (ASO3tex_1)
   Arsenite [cytosol] ⇌ Arsenite [extracellular space]

13. L-aspartate transport via ABC system (ASPabc), EC 3.6.3.21
   L-Aspartate [extracellular space] + ATP [cytosol] + H2O [cytosol] → ADP [cytosol] + L-Aspartate [cytosol] + H+ [cytosol] + Phosphate [cytosol]
   Genes: k141_25_14 or k141_55_113 or k141_61_137 or k141_90_56 or k141_97_208
   Rhea 29039, 29040; MetaNetX MNXR96103

14. L aspartate reversible transport via proton symport (ASPt2r)
   L-Aspartate [extracellular space] + H+ [extracellular space] → L-Aspartate [cytosol] + H+ [cytosol]
   Genes: k141_40_7
   MetaNetX MNXR96106

15. Biotin ABC transporter (BTNt)
   ATP [cytosol] + Biotin [extracellular space] + H2O [cytosol] → ADP [cytosol] + Biotin [cytosol] + H+ [cytosol] + Phosphate [cytosol]
   Genes: k141_7_42

16. Calcium efflux  via ABC system (CA2abc1), EC 3.6.3.8
   ATP [cytosol] + Calcium [cytosol] + H2O [cytosol] → ADP [cytosol] + Calcium [extracellular space] + H+ [cytosol] + Phosphate [cytosol]
   Genes: k141_30_26
   Rhea 18105, 18106; MetaNetX MNXR96435

17. Cytochrome c peroxidase (CCPpp)
   2 Ferrocytochrome c C42H53FeN8O6S2 [cytosol] + Hydrogen peroxide [periplasm] → 2 Ferricytochrome c C42H52FeN8O6S2 [cytosol] + 2 H2O [periplasm]
   Genes: k141_14_50

18. Cadmium transport out via ABC system (CD2abc1), EC 3.6.3.3, 3.6.3.46
   ATP [cytosol] + Cadmium [cytosol] + H2O [cytosol] → ADP [cytosol] + Cadmium [extracellular space] + H+ [cytosol] + Phosphate [cytosol]
   Genes: k141_80_3
   Rhea 12132, 12133; MetaNetX MNXR96495

19. Choline transport via ABC system (CHLabc)
   ATP [cytosol] + Choline [extracellular space] + H2O [cytosol] → ADP [cytosol] + Choline [cytosol] + H+ [cytosol] + Phosphate [cytosol]
   Genes: k141_11_7 or (k141_11_7 and k141_20_135)
   Rhea 38715, 38716; MetaNetX MNXR96691

20. Choline sulfate transport in via ABC system (CHOLSabc_1)
   ATP [cytosol] + Choline sulfate [extracellular space] + H2O [cytosol] → ADP [cytosol] + Choline sulfate [cytosol] + H+ [cytosol] + Phosphate [cytosol]
   Genes: k141_11_7
   MetaNetX MNXR96706

21. MNXR1163 (CHSTEROLt_1)
   ATP [cytosol] + Chsterol c [extracellular space] + H2O [cytosol] → ADP [cytosol] + Chsterol c [cytosol] + H+ [cytosol] + Phosphate [cytosol]
   Genes: k141_55_114

22. COAt
   CoA [extracellular space] ⇌ CoA [cytosol]
   MetaNetX MNXR96815

23. L-carnitine transport via ABC system (CRNabc)
   ATP [cytosol] + L-Carnitine [extracellular space] + H2O [cytosol] → ADP [cytosol] + L-Carnitine [cytosol] + H+ [cytosol] + Phosphate [cytosol]
   Genes: k141_11_7
   Rhea 38719, 38720; MetaNetX MNXR96905

24. L-cysteine transport via ABC system (CYSabc), EC 3.6.3.21
   ATP [cytosol] + L-Cysteine [extracellular space] + H2O [cytosol] → ADP [cytosol] + L-Cysteine [cytosol] + H+ [cytosol] + Phosphate [cytosol]
   Genes: k141_25_14 or k141_61_137 or k141_97_208
   Rhea 29783, 29784; MetaNetX MNXR97025

25. Major Facilitator(MFS) TCDB:2.A.1.14.6 (Clt)
   Chloride [extracellular space] ⇌ Chloride [cytosol]
   Genes: k141_55_13
   Rhea 29823, 29824; MetaNetX MNXR96797

26. D-alanine transport via proton symport (DALAt2r)
   D-Alanine [extracellular space] + H+ [extracellular space] → D-Alanine [cytosol] + H+ [cytosol]
   Genes: k141_19_29
   Rhea 28903, 28904; MetaNetX MNXR97135

27. Dodecanoate transport via proton symport (DDCAt2pp)
   Dodecanoate (n-C12:0) [periplasm] + H+ [periplasm] → Dodecanoate (n-C12:0) [cytosol] + H+ [cytosol]
   MetaNetX MNXR97210

28. 5-Deoxy-D-ribose transport by diffusion (DRIBtex_1)
   5'-deoxyribose [cytosol] → 5'-deoxyribose [extracellular space]

29. D-serine transport via proton symport (DSERt2)
   H+ [extracellular space] + D-Serine [extracellular space] → H+ [cytosol] + D-Serine [cytosol]
   Genes: k141_19_29
   MetaNetX MNXR97798

30. 1-deoxy-d-xyluose transport (DXYLUDtex)
   1-deoxy-D-xylulose [extracellular space] ⇌ 1-deoxy-D-xylulose [periplasm]
   Rhea 28446, 28447; MetaNetX MNXR97833

31. Iron (II) transport via ABC system (FE2abc)
   ATP [cytosol] + Fe2+ [extracellular space] + H2O [cytosol] → ADP [cytosol] + Fe2+ [cytosol] + H+ [cytosol] + Phosphate [cytosol]
   Genes: k141_121_130 or k141_23_36 or k141_23_37 or k141_91_2 or (k141_23_36 and k141_27_8)
   MetaNetX MNXR99504

32. Iron (III) transport via ABC system (FE3abc), EC 3.6.3.30
   ATP [cytosol] + Iron (Fe3+) [extracellular space] + H2O [cytosol] → ADP [cytosol] + Iron (Fe3+) [cytosol] + H+ [cytosol] + Phosphate [cytosol]
   Genes: k141_23_36 or k141_23_37 or k141_27_9 or k141_38_9 or k141_7_27 or (k141_23_36 and k141_23_37) or (k141_23_37 and k141_27_9) or (k141_23_37 and k141_38_9)
   Rhea 12332, 12333; MetaNetX MNXR99525

33. Iron  III  dicitrate transport via ABC system (FEDCabc)
   ATP [cytosol] + 2 Citrate [extracellular space] + Iron (Fe3+) [extracellular space] + H2O [cytosol] → ADP [cytosol] + 2 Citrate [cytosol] + Iron (Fe3+) [cytosol] + H+ [cytosol] + Phosphate [cytosol]
   Genes: k141_13_18 or k141_20_90 or k141_23_36 or k141_38_9 or (k141_23_36 and k141_27_8) or (k141_27_8 and k141_38_9)
   MetaNetX MNXR99538

34. D-fructose transport in via proton symport (periplasm) (FRUt3)
   D-Fructose [periplasm] + H+ [periplasm] → D-Fructose [cytosol] + H+ [cytosol]
   Genes: k141_112_90
   MetaNetX MNXR99664

35. D-galactonate transport via proton symport, reversible (GALCTNt2r)
   D-Galactonate [extracellular space] + H+ [extracellular space] → D-Galactonate [cytosol] + H+ [cytosol]
   Genes: k141_83_156
   Rhea 29835, 29836; MetaNetX MNXR99960

36. Galactarate transport in via proton symport (GALCTRt2)
   D Galactarate [extracellular space] + H+ [extracellular space] → D Galactarate [cytosol] + H+ [cytosol]
   MetaNetX MNXR99962

37. Galactitol transport via PEP:Pyr PTS (GALTpts)
   Galactitol [extracellular space] + Phosphoenolpyruvate [cytosol] → Galactitol 1-phosphate [cytosol] + Pyruvate [cytosol]
   Genes: k141_108_33
   MetaNetX MNXR100018

38. Galactose transport via PTS (GALpts)
   D-Galactose [extracellular space] + Phosphoenolpyruvate [cytosol] ⇌ D-Galactose 6-phosphate [cytosol] + Pyruvate [cytosol]

39. D-galacturonate transport via proton symport, reversible (GALURt2r)
   D-Galacturonate [extracellular space] + H+ [extracellular space] → D-Galacturonate [cytosol] + H+ [cytosol]
   Genes: k141_108_36
   MetaNetX MNXR100020

40. D galactose transport in via proton symport (GALt2)
   D-Galactose [extracellular space] + H+ [extracellular space] → D-Galactose [cytosol] + H+ [cytosol]
   Genes: k141_53_119 or k141_61_104 or k141_61_115
   Rhea 29019, 29020; MetaNetX MNXR100026

41. D gluconate transport via proton symport (GLCNt2ir)
   D Gluconate [extracellular space] + H+ [extracellular space] → D Gluconate [cytosol] + H+ [cytosol]
   Rhea 28831, 28832; MetaNetX MNXR100209

42. D-glucuronate transport via proton symport, reversible (GLCURt2r)
   D-Glucuronate [extracellular space] + H+ [extracellular space] → D-Glucuronate [cytosol] + H+ [cytosol]
   Genes: k141_108_36
   Rhea 28955, 28956; MetaNetX MNXR100234

43. L-glutamine transport via ABC system (GLNabc), EC 3.6.3.21
   ATP [cytosol] + L-Glutamine [extracellular space] + H2O [cytosol] → ADP [cytosol] + L-Glutamine [cytosol] + H+ [cytosol] + Phosphate [cytosol]
   Genes: k141_20_43 or k141_25_14 or k141_61_137 or k141_90_56 or k141_97_208
   Rhea 29895, 29896; MetaNetX MNXR100258

44. Glucan transport via ATP transporter (GLUCAN2abc)
   ATP [cytosol] + Beta-1,3/1,4-glucan (Barley, n=6, Glc beta1->3,4 Glc) [extracellular space] + H2O [cytosol] → ADP [cytosol] + Beta-1,3/1,4-glucan (Barley, n=6, Glc beta1->3,4 Glc) [cytosol] + H+ [cytosol] + Phosphate [cytosol]
   MetaNetX MNXR100279

45. Glucan transport via ATP transporter (GLUCANabc)
   ATP [cytosol] + Beta-1,3/1,4-glucan (Barley, n=4, Glc beta1->3,4 Glc) [extracellular space] + H2O [cytosol] → ADP [cytosol] + Beta-1,3/1,4-glucan (Barley, n=4, Glc beta1->3,4 Glc) [cytosol] + H+ [cytosol] + Phosphate [cytosol]
   MetaNetX MNXR100280

46. L-glutamate transport via ABC system (GLUabc), EC 3.6.3.21
   ATP [cytosol] + L-Glutamate [extracellular space] + H2O [cytosol] → ADP [cytosol] + L-Glutamate [cytosol] + H+ [cytosol] + Phosphate [cytosol]
   Genes: k141_25_14 or k141_55_113 or k141_61_137 or k141_90_56 or k141_92_114 or k141_97_208
   Rhea 29035, 29036; MetaNetX MNXR100299

47. Glycine betaine transport via ABC system (GLYBabc)
   ATP [cytosol] + Glycine betaine [extracellular space] + H2O [cytosol] → ADP [cytosol] + Glycine betaine [cytosol] + H+ [cytosol] + Phosphate [cytosol]
   Genes: k141_11_7 or (k141_11_6 and k141_11_7) or (k141_11_7 and k141_20_135) or (k141_11_5 and k141_11_6 and k141_11_7)
   Rhea 32783, 32784; MetaNetX MNXR100314

48. Glycerol-3-phosphate : phosphate antiporter (GLYC3Pt6)
   Glycerol 3-phosphate [extracellular space] + Phosphate [cytosol] → Glycerol 3-phosphate [cytosol] + Phosphate [extracellular space]
   Genes: k141_83_156
   Rhea 29015, 29016; MetaNetX MNXR100321

49. Glycine transport via ABC system (GLYabcpp)
   ATP [cytosol] + Glycine [periplasm] + H2O [cytosol] → ADP [cytosol] + Glycine [cytosol] + H+ [cytosol] + Phosphate [cytosol]
   Genes: k141_31_33 or k141_90_56
   MetaNetX MNXR100367

50. Glutathione transport (GTHRDt2_1)
   ATP [cytosol] + Reduced glutathione [extracellular space] + H2O [cytosol] → ADP [cytosol] + Reduced glutathione [cytosol] + H+ [cytosol] + Phosphate [cytosol]
   Genes: k141_61_137 or k141_90_56

51. H2s transport (diffusion) (H2St1)
   Hydrogen sulfide [cytosol] ⇌ Hydrogen sulfide [extracellular space]
   Genes: none (spontaneous)
   MetaNetX MNXR100494

52. Bicarbonate transport via ABC (HCO3abc)
   ATP [cytosol] + H2O [cytosol] + Bicarbonate [extracellular space] → ADP [cytosol] + H+ [cytosol] + Bicarbonate [cytosol] + Phosphate [cytosol]
   Genes: k141_20_30
   MetaNetX MNXR96227

53. Heme transport via ABC system (HEMEti), EC 3.6.3.41
   ATP [cytosol] + H2O [cytosol] + Protoheme [extracellular space] → ADP [cytosol] + H+ [cytosol] + Protoheme [cytosol] + Phosphate [cytosol]
   Genes: k141_27_8
   Rhea 19261, 19262; MetaNetX MNXR100597

54. THIA Transport (HIAt)
   3-[(3aS,4S,5R,7aS)-5-hydroxy-7a-methyl-1-oxo-octahydro-1H-indene-4-carboxylate [extracellular space] ⇌ 3-[(3aS,4S,5R,7aS)-5-hydroxy-7a-methyl-1-oxo-octahydro-1H-indene-4-carboxylate [cytosol]

55. L-histidine transport via ABC system (HISabc), EC 3.6.3.21
   ATP [cytosol] + H2O [cytosol] + L-Histidine [extracellular space] → ADP [cytosol] + H+ [cytosol] + L-Histidine [cytosol] + Phosphate [cytosol]
   Genes: k141_25_14 or k141_55_113 or k141_61_137 or k141_97_208
   Rhea 29891, 29892; MetaNetX MNXR100644

56. Hydroxymethl pyrimidine phosphate ABC transport (HMPPtr)
   4-Amino-5-hydroxymethyl-2-methylpyrimidine [extracellular space] + ATP [cytosol] + H2O [cytosol] → 4-Amino-5-hydroxymethyl-2-methylpyrimidine [cytosol] + ADP [cytosol] + H+ [cytosol] + Phosphate [cytosol]
   Genes: k141_109_7

57. Na+/succinate symporter (HMR_9610)
   Sodium [extracellular space] + Succinate [extracellular space] → Sodium [cytosol] + Succinate [cytosol]
   Genes: k141_70_3

58. Ydroxyphenylacetate transport in via proton symporter (HPACt2r)
   4-Hydroxyphenylacetate [extracellular space] + H+ [extracellular space] → 4-Hydroxyphenylacetate [cytosol] + H+ [cytosol]
   MetaNetX MNXR95020

59. L-isoleucine transport via ABC system (ILEabc)
   ATP [cytosol] + H2O [cytosol] + L-Isoleucine [extracellular space] → ADP [cytosol] + H+ [cytosol] + L-Isoleucine [cytosol] + Phosphate [cytosol]
   Genes: k141_25_14 or k141_55_115 or k141_61_137 or k141_97_208
   Rhea 29819, 29820; MetaNetX MNXR100821

60. Inositol transport in via ABC transport (INSTabc)
   ATP [cytosol] + H2O [cytosol] + Myo-Inositol [extracellular space] → ADP [cytosol] + H+ [cytosol] + Myo-Inositol [cytosol] + Phosphate [cytosol]
   Genes: k141_97_257
   MetaNetX MNXR100846

61. Inositol transport in via proton symport (INSTt2)
   H+ [extracellular space] + Myo-Inositol [extracellular space] → H+ [cytosol] + Myo-Inositol [cytosol]
   Genes: k141_36_38 or k141_53_119 or k141_61_104
   MetaNetX MNXR100841

62. Cysteate transport via ABC system (LCYSTabc)
   L-Cysteate [extracellular space] + ATP [cytosol] + H2O [cytosol] → L-Cysteate [cytosol] + ADP [cytosol] + H+ [cytosol] + Phosphate [cytosol]
   Genes: k141_31_86
   MetaNetX MNXR101033

63. L-leucine transport via ABC system (LEUabc)
   ATP [cytosol] + H2O [cytosol] + L-Leucine [extracellular space] → ADP [cytosol] + H+ [cytosol] + L-Leucine [cytosol] + Phosphate [cytosol]
   Genes: k141_25_14 or k141_55_115 or k141_61_137 or k141_97_208
   Rhea 29807, 29808; MetaNetX MNXR101054

64. Lipoate transport via proton symport (LIPOPBt)
   H+ [extracellular space] + Lipoate [extracellular space] → H+ [cytosol] + Lipoate [cytosol]
   Genes: k141_25_28

65. Laminoribiose transport via ABC-transporter (LMN2abc)
   ATP [cytosol] + H2O [cytosol] + Laminaribiose [extracellular space] → ADP [cytosol] + H+ [cytosol] + Laminaribiose [cytosol] + Phosphate [cytosol]
   MetaNetX MNXR101099

66. D-Malate transport (transport mechanism unknown - evidence from biolog data) (MAL_D_Et)
   D-Malate [extracellular space] ⇌ D-Malate [cytosol]

67. L malate reversible transport via proton symport (MALt2r)
   H+ [extracellular space] + L-Malate [extracellular space] → H+ [cytosol] + L-Malate [cytosol]
   Genes: k141_40_7
   MetaNetX MNXR101372

68. Namalate symporter (MALt4)
   L-Malate [extracellular space] + Sodium [extracellular space] → L-Malate [cytosol] + Sodium [cytosol]
   Genes: k141_70_3
   MetaNetX MNXR101368

69. Mannotetraose transport via ABC transporter (MANTTRabc)
   ATP [cytosol] + H2O [cytosol] + Mannotetraose [extracellular space] → ADP [cytosol] + H+ [cytosol] + Mannotetraose [cytosol] + Phosphate [cytosol]
   MetaNetX MNXR101399

70. L methionine R oxide transport via ABC system (METSRabc)
   ATP [cytosol] + H2O [cytosol] + L methionine R oxide [extracellular space] → ADP [cytosol] + H+ [cytosol] + L methionine R oxide [cytosol] + Phosphate [cytosol]
   Genes: k141_118_11 or k141_11_7
   MetaNetX MNXR101487

71. L methionine S oxide transport via ABC system (METSabc)
   ATP [cytosol] + H2O [cytosol] + L Methionine S oxide [extracellular space] → ADP [cytosol] + H+ [cytosol] + L Methionine S oxide [cytosol] + Phosphate [cytosol]
   Genes: k141_118_11 or k141_11_7
   MetaNetX MNXR101482

72. L-methionine transport via ABC system (METabc)
   ATP [cytosol] + H2O [cytosol] + L-Methionine [extracellular space] → ADP [cytosol] + H+ [cytosol] + L-Methionine [cytosol] + Phosphate [cytosol]
   Genes: k141_105_24 or k141_118_11 or k141_11_7 or k141_20_135 or k141_25_14 or k141_61_137 or k141_97_208
   Rhea 29779, 29780; MetaNetX MNXR101489

73. Na+/fumarate symporter (MFUMt8)
   Fumarate [extracellular space] + Sodium [extracellular space] → Fumarate [cytosol] + Sodium [cytosol]
   Genes: k141_70_3

74. Methanesulfonate transport via ABC system (MSO3abc)
   ATP [cytosol] + H2O [cytosol] + Methanesulfonate [extracellular space] → ADP [cytosol] + H+ [cytosol] + Methanesulfonate [cytosol] + Phosphate [cytosol]
   Genes: k141_31_86
   MetaNetX MNXR101741

75. NADH: quinone oxidoreductas, NQR-type (NADHNQR)
   4 H+ [cytosol] + Sodium [cytosol] + NADH [cytosol] + Ubiquinone-8 [cytosol] → 3 H+ [periplasm] + Sodium [periplasm] + NAD+ [cytosol] + Ubiquinol-8 [cytosol]
   Genes: k141_31_117 and k141_31_119 and k141_31_120 and k141_31_121
   MetaNetX MNXR101878

76. Potassium/sodium symport system (periplasm) (NAKt2pp)
   Potassium [periplasm] + Sodium [periplasm] → Potassium [cytosol] + Sodium [cytosol]
   Genes: k141_12_3

77. Potassium transport via uniport (facilitated diffusion) (Kt1)
   Potassium [extracellular space] ⇌ Potassium [cytosol]
   Genes: k141_19_40
   Rhea 29463, 29464; MetaNetX MNXR100950

78. NAKtr
   Potassium [cytosol] + Sodium [extracellular space] → Potassium [extracellular space] + Sodium [cytosol]
   Genes: k141_110_7
   MetaNetX MNXR101907

79. Potassium ABC transporter (Kabc), EC 3.6.3.10, 3.6.3.12
   ATP [cytosol] + H2O [cytosol] + Potassium [extracellular space] → ADP [cytosol] + H+ [cytosol] + Potassium [cytosol] + Phosphate [cytosol]
   Genes: k141_36_18 or k141_49_1 or k141_49_2 or (k141_49_1 and k141_49_2) or (k141_49_1 and k141_49_2 and k141_49_3)
   Rhea 16777, 16778; MetaNetX MNXR100657

80. Sodium proton antiporter (H:NA is 2) (NAt3_2)
   2 H+ [extracellular space] + Sodium [cytosol] → 2 H+ [cytosol] + Sodium [extracellular space]
   Genes: k141_93_21 or k141_94_33 or (k141_83_107 and k141_93_21)
   Rhea 29251, 29252; MetaNetX MNXR101915

81. Ammonia ireversible transport (periplasm) (NH4tpp_1)
   H+ [periplasm] + Ammonium [periplasm] → H+ [cytosol] + Ammonium [cytosol]
   Genes: k141_70_8
   MetaNetX MNXR101953

82. OXAt_1
   Oxalate [extracellular space] ⇌ Oxalate [cytosol]

83. PIMEtr
   Pimelate [extracellular space] → Pimelate [cytosol]
   MetaNetX MNXR102846

84. Phosphate transport via ABC system (PIabc), EC 3.6.3.27
   ATP [cytosol] + H2O [cytosol] + Phosphate [extracellular space] → ADP [cytosol] + H+ [cytosol] + 2 Phosphate [cytosol]
   Genes: k141_12_34 or k141_67_14 or k141_67_15 or k141_67_16 or k141_67_17 or (k141_67_14 and k141_67_15) or (k141_67_14 and k141_67_16) or (k141_67_14 and k141_67_15 and k141_67_16) or (k141_67_14 and k141_67_15 and k141_67_17) or (k141_67_14 and k141_67_16 and k141_67_17) or (k141_67_14 and k141_67_15 and k141_67_16 and k141_67_17)
   Rhea 24440, 24441; MetaNetX MNXR102870

85. Phosphate transport in/out via three Na+ symporter (PIt7)
   3 Sodium [extracellular space] + Phosphate [extracellular space] → 3 Sodium [cytosol] + Phosphate [cytosol]
   Genes: k141_30_13
   MetaNetX MNXR102874

86. Inorganic diphosphatase (sodium translocation) (PPANA)
   H2O [cytosol] + Sodium [cytosol] + Diphosphate [cytosol] → H+ [cytosol] + Sodium [extracellular space] + 2 Phosphate [cytosol]
   Genes: k141_118_6
   MetaNetX MNXR103072

87. Diphosphate transport in via ABC system (PPIabc)
   ATP [cytosol] + H2O [cytosol] + Diphosphate [extracellular space] → ADP [cytosol] + H+ [cytosol] + Phosphate [cytosol] + Diphosphate [cytosol]
   Genes: k141_67_14 and k141_67_16 and k141_67_17
   MetaNetX MNXR103111

88. Diphosphate transporter, (PPItex)
   H+ [extracellular space] + Diphosphate [extracellular space] → H+ [cytosol] + Diphosphate [cytosol]
   Genes: k141_12_34

89. L-proline transport via ABC system (PROabc)
   ATP [cytosol] + H2O [cytosol] + L-Proline [extracellular space] → ADP [cytosol] + H+ [cytosol] + Phosphate [cytosol] + L-Proline [cytosol]
   Genes: k141_25_14 or k141_61_137 or k141_97_208 or (k141_11_6 and k141_11_7) or (k141_11_5 and k141_11_6 and k141_11_7)
   Rhea 29815, 29816; MetaNetX MNXR103210

90. Putrescine transport via ABC system (PTRCabc), EC 3.6.3.31
   ATP [cytosol] + H2O [cytosol] + Putrescine [extracellular space] → ADP [cytosol] + H+ [cytosol] + Phosphate [cytosol] + Putrescine [cytosol]
   Genes: k141_7_27 or (k141_7_25 and k141_7_27) or (k141_7_26 and k141_7_27) or (k141_7_24 and k141_7_25 and k141_7_27) or (k141_7_24 and k141_7_25 and k141_7_26 and k141_7_27)
   Rhea 29995, 29996; MetaNetX MNXR103338

91. Agmatine/putrescine antiporter (periplasm) (AGMPTRCtpp)
   Agmatine [periplasm] + Putrescine [cytosol] ⇌ Agmatine [cytosol] + Putrescine [periplasm]
   MetaNetX MNXR95553

92. Raffinose transport in via proton symport (RAFFINt2)
   H+ [extracellular space] + Raffinose [extracellular space] → H+ [cytosol] + Raffinose [cytosol]
   MetaNetX MNXR103416

93. Riboflavin transport in via proton symport (RIBFLVt2)
   H+ [extracellular space] + Riboflavin C17H20N4O6 [extracellular space] → H+ [cytosol] + Riboflavin C17H20N4O6 [cytosol]
   Genes: k141_7_42
   MetaNetX MNXR104030

94. SALCt
   Salicylate [extracellular space] ⇌ Salicylate [cytosol]

95. L-serine transport via ABC system (periplasm) (SERabcpp)
   ATP [cytosol] + H2O [cytosol] + L-Serine [periplasm] → ADP [cytosol] + H+ [cytosol] + Phosphate [cytosol] + L-Serine [cytosol]
   Genes: k141_31_33
   MetaNetX MNXR104351

96. Siderophore Mediated Iron Acquisition: Staphyloferrin A transport via ABC (SMIA1abc)
   ATP [cytosol] + H2O [cytosol] + Iron bound extracellular staphyloferrin B [extracellular space] → ADP [cytosol] + Fe2+ [cytosol] + H+ [cytosol] + Phosphate [cytosol] + Staphyloferrin B [cytosol]
   Genes: k141_23_36

97. STFRNBt
   Staphyloferrin B [cytosol] → Staphyloferrin B [extracellular space]

98. Siderophore Mediated Iron Acquisition: Staphyloferrin B transport via ABC (SMIA2abc)
   ATP [cytosol] + H2O [cytosol] + Iron bound extracellular staphyloferrin A [extracellular space] → ADP [cytosol] + Fe2+ [cytosol] + H+ [cytosol] + Phosphate [cytosol] + Staphyloferrin A [cytosol]
   Genes: k141_23_36 and k141_27_8

99. Siderophore Mediated Iron Acquisition: Staphyloferrin A export (SMIA1Eabc)
   ATP [cytosol] + H2O [cytosol] + Staphyloferrin A [cytosol] → ADP [cytosol] + H+ [cytosol] + Phosphate [cytosol] + Staphyloferrin A [extracellular space]
   Genes: k141_23_36

100. Sulfate transport in via proton symport (SO4t2)
   H+ [extracellular space] + Sulfate [extracellular space] → H+ [cytosol] + Sulfate [cytosol]
   Genes: k141_56_67
   Rhea 28574, 28575; MetaNetX MNXR104466

101. Spermidine transport via ABC system (SPMDabc), EC 3.6.3.31
   ATP [cytosol] + H2O [cytosol] + Spermidine [extracellular space] → ADP [cytosol] + H+ [cytosol] + Phosphate [cytosol] + Spermidine [cytosol]
   Genes: k141_7_25 or k141_7_27 or (k141_7_25 and k141_7_27) or (k141_7_26 and k141_7_27) or (k141_7_24 and k141_7_25 and k141_7_27) or (k141_7_24 and k141_7_25 and k141_7_26 and k141_7_27)
   Rhea 29999, 30000; MetaNetX MNXR104494

102. Sulfate transport via ABC system (SULabc), EC 3.6.3.25
   ATP [cytosol] + H2O [cytosol] + Sulfate [extracellular space] → ADP [cytosol] + H+ [cytosol] + Phosphate [cytosol] + Sulfate [cytosol]
   Genes: k141_55_113 or k141_56_67
   Rhea 10192, 10193; MetaNetX MNXR104655

103. Sulfur diffusion (St)
   Sulfur [extracellular space] ⇌ Sulfur [cytosol]
   Genes: none (spontaneous)
   MetaNetX MNXR138845

104. D-tartrate transport (transport mechanism unknown - evidence from biolog data) (TARTR_D_Et)
   D-tartrate [extracellular space] ⇌ D-tartrate [cytosol]

105. Taurine transport via ABC system (TAURabc), EC 3.6.3.36
   ATP [cytosol] + H2O [cytosol] + Taurine [extracellular space] → ADP [cytosol] + H+ [cytosol] + Phosphate [cytosol] + Taurine [cytosol]
   Genes: k141_105_32 or k141_31_86
   Rhea 14613, 14614; MetaNetX MNXR104732

106. Thiamine transport via ABC system (THMabc)
   ATP [cytosol] + H2O [cytosol] + Thiamin [extracellular space] → ADP [cytosol] + H+ [cytosol] + Phosphate [cytosol] + Thiamin [cytosol]
   Genes: k141_109_7
   MetaNetX MNXR138862

107. Urate permease (URATEt_1)
   H+ [extracellular space] + Urate [extracellular space] → H+ [cytosol] + Urate [cytosol]
   Genes: k141_19_26 or k141_92_122
   MetaNetX MNXR105146

108. Uracil transport in via proton symport (URAt2)
   H+ [extracellular space] + Uracil [extracellular space] → H+ [cytosol] + Uracil [cytosol]
   Genes: k141_19_26 or k141_92_122
   Rhea 29239, 29240; MetaNetX MNXR105148

109. L-valine transport via ABC system (VALabc)
   ATP [cytosol] + H2O [cytosol] + L-Valine [extracellular space] → ADP [cytosol] + H+ [cytosol] + Phosphate [cytosol] + L-Valine [cytosol]
   Genes: k141_25_14 or k141_55_115 or k141_61_137 or k141_97_208
   Rhea 29803, 29804; MetaNetX MNXR105187

110. Xanthine transport in via proton symport (XANt2)
   H+ [extracellular space] + Xanthine [extracellular space] → H+ [cytosol] + Xanthine [cytosol]
   Genes: k141_19_26 or k141_92_122
   Rhea 29663, 29664; MetaNetX MNXR105227

111. Xylotriose ABC transport (XYL3abc)
   ATP [cytosol] + H2O [cytosol] + Xylotriose [extracellular space] → ADP [cytosol] + H+ [cytosol] + Phosphate [cytosol] + Xylotriose [cytosol]
   Genes: k141_20_30
   MetaNetX MNXR105250

112. Oligo-xylan ABC transport (XYLANabc)
   ATP [cytosol] + H2O [cytosol] + Xylan (4 backbone units, 1 glcur side chain) [extracellular space] → ADP [cytosol] + H+ [cytosol] + Phosphate [cytosol] + Xylan (4 backbone units, 1 glcur side chain) [cytosol]
   Genes: k141_20_30
   MetaNetX MNXR105251

113. Xylobiose ABC transport (XYLBabc)
   ATP [cytosol] + H2O [cytosol] + Xylobiose [extracellular space] → ADP [cytosol] + H+ [cytosol] + Phosphate [cytosol] + Xylobiose [cytosol]
   Genes: k141_20_30
   MetaNetX MNXR105252

114. D-xylose transport via ABC system (XYLabc)
   ATP [cytosol] + H2O [cytosol] + D-Xylose [extracellular space] → ADP [cytosol] + H+ [cytosol] + Phosphate [cytosol] + D-Xylose [cytosol]
   Genes: k141_20_30 or k141_70_27
   Rhea 29899, 29900; MetaNetX MNXR105268

115. D-xylose transport in via proton symport (XYLt2)
   H+ [extracellular space] + D-Xylose [extracellular space] → H+ [cytosol] + D-Xylose [cytosol]
   Genes: k141_53_119 or k141_61_104
   Rhea 28959, 28960; MetaNetX MNXR105271

116. Zinc transport via ABC system (ZNabc), EC 3.6.3.5
   ATP [cytosol] + H2O [cytosol] + Zinc [extracellular space] → ADP [cytosol] + H+ [cytosol] + Phosphate [cytosol] + Zinc [cytosol]
   Genes: k141_38_9 or k141_53_43 or k141_61_126 or k141_80_3 or (k141_38_9 and k141_41_151)
   Rhea 29795, 29796; MetaNetX MNXR105281

117. Facilitated diffusion (r0963)
   Folate [extracellular space] → Folate [cytosol]
   Genes: k141_7_42
   MetaNetX MNXR105408

118. Acetoin transport via ABC system (ACTNabc)
   R Acetoin [extracellular space] + ATP [cytosol] + H2O [cytosol] → R Acetoin [cytosol] + ADP [cytosol] + H+ [cytosol] + Phosphate [cytosol]
   Genes: k141_105_24 or (k141_7_42 and k141_92_114)
   MetaNetX MNXR95424

119. Acetoin efflux  via ABC system (ACTNabc1)
   R Acetoin [cytosol] + ATP [cytosol] + H2O [cytosol] → R Acetoin [extracellular space] + ADP [cytosol] + H+ [cytosol] + Phosphate [cytosol]
   Genes: k141_7_42 and k141_92_114
   MetaNetX MNXR95425

120. Cobalt (Co+2) transport via diffusion (extracellular to cytoplasm) (COBALTt5)
   Co2+ [cytosol] ⇌ Co2+ [extracellular space]
   Genes: k141_118_2 or k141_22_19
   Rhea 28578, 28579; MetaNetX MNXR96821

121. Cobalt transport via ABC system (COabc)
   ATP [cytosol] + Co2+ [extracellular space] + H2O [cytosol] → ADP [cytosol] + Co2+ [cytosol] + H+ [cytosol] + Phosphate [cytosol]
   Genes: k141_25_14 or k141_31_86 or k141_53_43 or k141_79_15
   Rhea 32779, 32780; MetaNetX MNXR96862

122. Copper transport via ABC system (Cuabc), EC 3.6.3.4
   ATP [cytosol] + Copper [extracellular space] + H2O [cytosol] → ADP [cytosol] + Copper [cytosol] + H+ [cytosol] + Phosphate [cytosol]
   Genes: k141_31_139
   Rhea 10376, 10377; MetaNetX MNXR96952

123. Copper export via ATPase (Cut1), EC 3.6.3.4
   ATP [cytosol] + Copper [cytosol] + H2O [cytosol] → ADP [cytosol] + Copper [extracellular space] + H+ [cytosol] + Phosphate [cytosol]
   Genes: k141_31_139
   Rhea 10376, 10377; MetaNetX MNXR96950

124. LACLt2
   L-Lactate [extracellular space] ⇌ L-Lactate [cytosol]
   Genes: k141_20_57

125. Malate HNa lactate antiporter (MALt10)
   2 H+ [extracellular space] + L-Lactate [cytosol] + L-Malate [extracellular space] + Sodium [cytosol] → 2 H+ [cytosol] + L-Lactate [extracellular space] + L-Malate [cytosol] + Sodium [extracellular space]
   Genes: k141_83_107
   MetaNetX MNXR101369

126. D-methionine transport via ABC system (METDabc)
   ATP [cytosol] + H2O [cytosol] + D-Methionine [extracellular space] → ADP [cytosol] + H+ [cytosol] + D-Methionine [cytosol] + Phosphate [cytosol]
   Genes: k141_105_24 or k141_118_11 or k141_11_7 or k141_20_135 or (k141_11_6 and k141_61_137)
   Rhea 29767, 29768; MetaNetX MNXR101472

127. Methionine antiporter (METte)
   H+ [extracellular space] + D-Methionine [cytosol] → H+ [cytosol] + D-Methionine [extracellular space]
   Genes: k141_7_4

128. Magnesium transport via ABC system (MG2abc), EC 3.6.3.2
   ATP [cytosol] + H2O [cytosol] + Magnesium [extracellular space] → ADP [cytosol] + H+ [cytosol] + Magnesium [cytosol] + Phosphate [cytosol]
   Genes: k141_118_2 or k141_97_295
   Rhea 10260, 10261; MetaNetX MNXR101505

129. Magnesium transport in/out via permease (no H+) (MGt5)
   Magnesium [cytosol] ⇌ Magnesium [extracellular space]
   Genes: k141_118_2 or k141_19_38 or k141_22_19 or k141_94_53
   Rhea 29827, 29828; MetaNetX MNXR101507

130. Manganese transport via ABC system (MNabc), EC 3.6.3.35
   ATP [cytosol] + H2O [cytosol] + Manganese [extracellular space] → ADP [cytosol] + H+ [cytosol] + Manganese [cytosol] + Phosphate [cytosol]
   Genes: k141_109_7 or k141_38_9 or (k141_38_9 and k141_41_151)
   Rhea 17365, 17366; MetaNetX MNXR101680

131. Mn2t
   2 H+ [extracellular space] + Manganese [cytosol] → 2 H+ [cytosol] + Manganese [extracellular space]
   Genes: k141_88_59

132. Manganese transport in via proton symport (MNt2)
   H+ [extracellular space] + Manganese [extracellular space] → H+ [cytosol] + Manganese [cytosol]
   Genes: k141_88_59
   Rhea 29007, 29008; MetaNetX MNXR101681

133. Molybdate transport via ABC system (MOBDabc), EC 3.6.3.29
   ATP [cytosol] + H2O [cytosol] + Molybdate [extracellular space] → ADP [cytosol] + H+ [cytosol] + Molybdate [cytosol] + Phosphate [cytosol]
   Genes: k141_74_21 or k141_91_2
   Rhea 22020, 22021; MetaNetX MNXR101689

134. T06232b (MOBDabc_rev), EC 3.6.3.29
   ATP [cytosol] + H2O [cytosol] + Molybdate [cytosol] → ADP [cytosol] + H+ [cytosol] + Molybdate [extracellular space] + Phosphate [cytosol]
   Genes: k141_91_2

135. Nickel transport via ABC system (NIabc), EC 3.6.3.24
   ATP [cytosol] + H2O [cytosol] + Nickel [extracellular space] → ADP [cytosol] + H+ [cytosol] + Nickel [cytosol] + Phosphate [cytosol]
   Genes: k141_20_135
   Rhea 15557, 15558; MetaNetX MNXR101959

136. Nickel transport in/out via permease(noH+) (NIt5)
   Nickel [cytosol] ⇌ Nickel [extracellular space]
   Genes: k141_22_19
   Rhea 29831, 29832; MetaNetX MNXR101958

137. D-ribose transport via ABC system (RIBabc), EC 3.6.3.17
   ATP [cytosol] + H2O [cytosol] + D-Ribose [extracellular space] → ADP [cytosol] + H+ [cytosol] + Phosphate [cytosol] + D-Ribose [cytosol]
   Genes: k141_118_11 or k141_70_27
   Rhea 29903, 29904; MetaNetX MNXR104034

138. D ribose transport out via ABC system (RIBabc1)
   ATP [cytosol] + H2O [cytosol] + D-Ribose [cytosol] → ADP [cytosol] + H+ [cytosol] + Phosphate [cytosol] + D-Ribose [extracellular space]
   Genes: k141_118_11
   Rhea 29903, 29904; MetaNetX MNXR104035